A KEGG organism pathway
Organism: Salmonella enterica subsp. enterica serovar Typhimurium DT104 (Prokaryotes > Bacteria > Enterobacteria > Salmonella)
Projected from a reference pathway through KEGG orthologs, so not all of it need apply to this organism.

Reaction sequence 1:
(1) 3,4-Dihydroxyphenylacetate => 2-Hydroxy-5-carboxymethylmuconate semialdehyde. 3,4-Dihydroxyphenylacetate + Oxygen <=> 2-Hydroxy-5-carboxymethylmuconate semialdehyde (R03303, EC 1.13.11.15). Catalysed by 3,4-dihydroxyphenylacetate 2,3-dioxygenase: hpcB (DT104_10851).
(2) 2-Hydroxy-5-carboxymethylmuconate semialdehyde => 5-Carboxymethyl-2-hydroxymuconate. 2-Hydroxy-5-carboxymethylmuconate semialdehyde + NAD+ + H2O <=> 5-Carboxymethyl-2-hydroxymuconate + NADH + H+ (R04418, EC 1.2.1.60). Catalysed by 5-carboxymethyl-2-hydroxymuconic-semialdehyde dehydrogenase: hpcC (DT104_10841).
(3) 5-Carboxymethyl-2-hydroxymuconate <=> 5-Carboxy-2-oxohept-3-enedioate (R04379, EC 5.3.3.10). Catalysed by 5-carboxymethyl-2-hydroxymuconate isomerase: hpcD (DT104_10861).
(4) 5-Carboxy-2-oxohept-3-enedioate => 2-Hydroxyhepta-2,4-dienedioate. 5-Carboxy-2-oxohept-3-enedioate <=> 2-Hydroxyhepta-2,4-dienedioate + CO2 (R04380, EC 4.1.1.68). Catalysed by 5-oxopent-3-ene-1,2,5-tricarboxylate decarboxylase / 2-hydroxyhepta-2,4-diene-1,7-dioate isomerase: hpaG (DT104_10831).
(5) 2-Hydroxyhepta-2,4-dienedioate => 2-Oxohept-3-enedioate. 2-Oxohept-3-enedioate <=> 2-Hydroxyhepta-2,4-dienedioate (R04134, EC 5.3.3.-). Catalysed by 5-oxopent-3-ene-1,2,5-tricarboxylate decarboxylase / 2-hydroxyhepta-2,4-diene-1,7-dioate isomerase: hpaG.

Further reactions:
Acetaldehyde => Acetyl-CoA. Acetaldehyde + CoA + NAD+ <=> Acetyl-CoA + NADH + H+ (R00228, EC 1.2.1.10). Catalysed by acetaldehyde dehydrogenase / alcohol dehydrogenase: adh (DT104_17191).
Phenol => 4-Hydroxybenzoate. 4-Hydroxybenzoate <=> Phenol + CO2 (R01238, EC 4.1.1.61). Catalysed by vanillate/4-hydroxybenzoate decarboxylase subunit C: DT104_29201; flavin prenyltransferase: ubiX (DT104_24121), DT104_29191; vanillate/4-hydroxybenzoate decarboxylase subunit D: DT104_29211.
4-Hydroxyphenylacetate => 3,4-Dihydroxyphenylacetate. 4-Hydroxyphenylacetate + Oxygen + NADH + H+ <=> 3,4-Dihydroxyphenylacetate + NAD+ + H2O (R02698, EC 1.14.14.9). Catalysed by 4-hydroxyphenylacetate 3-monooxygenase: hpaB (DT104_10811); flavin reductase (NADH): hpaC (DT104_10801).
1-Hydroxymethylnaphthalene => 1-Naphthaldehyde. 1-Hydroxymethylnaphthalene + NAD+ <=> 1-Naphthaldehyde + NADH + H+ (R06917, EC 1.1.1.1). Catalysed by S-(hydroxymethyl)glutathione dehydrogenase / alcohol dehydrogenase: adhC (DT104_15981); acetaldehyde dehydrogenase / alcohol dehydrogenase: adh; alcohol dehydrogenase, propanol-preferring: adhP (DT104_15371).
(2-Naphthyl)methanol => 2-Naphthaldehyde. (2-Naphthyl)methanol + NAD+ <=> 2-Naphthaldehyde + NADH + H+ (R06927, EC 1.1.1.1). Catalysed by S-(hydroxymethyl)glutathione dehydrogenase / alcohol dehydrogenase: adhC; acetaldehyde dehydrogenase / alcohol dehydrogenase: adh; alcohol dehydrogenase, propanol-preferring: adhP.

Name of this pathway: Degradation of aromatic compounds - Salmonella enterica subsp. enterica serovar Typhimurium DT104
KEGG pathway send01220
Class: Pathway map

Microorganisms are known to be capable of degrading diverse chemical substances including man-made chemicals in the environment that are mostly aromatic compounds. This diagram illustrates combination patterns of reaction modules for biodegradation of aromatic compounds, consisting of three main types of ring dihydroxylation modules, followed by meta- or ortho-cleavage modules, together with an optional preprocessing module for converting methyl group to carboxyl group on the aromatic ring.

Modules complete in this genome:
Homoprotocatechuate degradation, homoprotocatechuate => 2-oxohept-3-enedioate (M00533)
